1807500.0 (lanl/friendlyNets): Valine, leucine and isoleucine biosynthesis
Organism: Branchiibius sp. NY16-3462-2
12 reactions and 11 genes.
The model file names no subsystems; reactions are grouped by the subsystem or pathway that their identifiers have in BiGG, VMH, KEGG or MetaCyc, so a group may be only a fragment of its pathway.

reaction | equation | compartment | EC | gene rule | PMID
(R)-2,3-Dihydroxy-3-methylpentanoate:NADP+ oxidoreductase (isomerizing) | 2,3-Dihydroxy-3-methylvalerate + NADP <-> (R)-3-Hydroxy-3-methyl-2-oxopentanoate + NADPH + H+ | cytosol | 1.1.1.86 | KYH45770.1 | -
L-Valine:pyruvate aminotransferase | L-Valine + Pyruvate <-> L-Alanine + 3-Methyl-2-oxobutanoate | cytosol | 2.6.1.66 | KYH44278.1 | -
acetyl-CoA:3-methyl-2-oxobutanoate C-acetyltransferase (thioester-hydrolysing, carboxymethyl-forming) | H2O + Acetyl-CoA + 3-Methyl-2-oxobutanoate -> 2-Isopropylmalate + CoA + H+ | cytosol | 2.3.3.13, 4.1.3.12 | KYH43751.1 | -
2-Isopropylmalate hydro-lyase | 2-Isopropylmalate <-> H2O + 2-Isopropylmaleate | cytosol | 4.2.1.33 | (KYH43318.1 and KYH43319.1) or KYH43319.1 or KYH43318.1 | -
3-Isopropylmalate hydro-lyase | 3-Isopropylmalate <-> 2-Isopropylmaleate + H2O | cytosol | 4.2.1.33 | (KYH43318.1 and KYH43319.1) or KYH43319.1 or KYH43318.1 | -
3-Isopropylmalate:NAD+ oxidoreductase | NAD + 3-Isopropylmalate <-> 2-isopropyl-3-oxosuccinate + NADH + H+ | cytosol | 1.1.1.85 | KYH45767.1 | -
2-Oxo-4-methyl-3-carboxypentanoate decarboxylation | H+ + 2-isopropyl-3-oxosuccinate -> CO2 + 4MOP | cytosol | - | - | -
(R)-2,3-Dihydroxy-3-methylpentanoate hydro-lyase | 2,3-Dihydroxy-3-methylvalerate -> H2O + 3MOP | cytosol | 4.2.1.9 | KYH45772.1 or KYH44229.1 | -
(2R,3S)-3-methylmalate:NAD+ oxidoreductase | NADH + CO2 + 2-Oxobutyrate <-> D-erythro-3-Methylmalate + NAD | cytosol | 1.1.1.85 | KYH45767.1 | -
(R)-2,3-Dihydroxy-3-methylbutanoate:NADP+ oxidoreductase (isomerizing) | NADP + 2,3-Dihydroxy-isovalerate <-> 2-Oxo-3-hydroxyisovalerate + NADPH + H+ | cytosol | 1.1.1.86 | KYH45770.1 | -
rxn05109 | H2O + Pyruvate + Acetyl-CoA -> D-Citramalate + CoA + H+ | cytosol | 2.3.1.182 | KYH45765.1 | -
pyruvate:2-oxobutanoate acetaldehydetransferase (decarboxylating) | Pyruvate + H+ + 2-Oxobutyrate -> 2-Aceto-2-hydroxybutanoate + CO2 | cytosol | 2.2.1.6 | KYH46323.1 or KYH45771.1 | -

Genes: KYH43751.1, KYH45770.1, KYH44278.1, KYH43318.1, KYH43319.1, KYH45767.1, KYH45772.1, KYH44229.1, KYH45765.1, KYH46323.1, KYH45771.1